Pseudomonas_fluorescens_SBW25_SEED_model (auz107/DS_Lab): Inositol phosphate metabolism
Organism: Pseudomonas fluorescens
5 reactions and 4 genes.
The model file names no subsystems; reactions are grouped by the subsystem or pathway that their identifiers have in BiGG, VMH, KEGG or MetaCyc, so a group may be only a fragment of its pathway.

1. myo-Inositol 4-phosphate phosphahydrolase (rxn00882_c0), EC 3.1.3.25
   H2O + Inositol 4-phosphate -> L-Inositol + H+ + Phosphate  (cytosol_0)
   Genes: kb|g.392.peg.4693

2. 2,4,6/3,5-Pentahydroxycyclohexanone hydro-lyase (rxn02007_c0), EC 4.2.1.44
   2-Inosose -> H2O + DKDI  (cytosol_0)
   Genes: kb|g.392.peg.1141

3. rxn12147 (rxn12147_c0), EC 3.7.1.-, 3.7.1.22
   H2O + DKDI -> 5-Deoxy glucuronic acid + H+  (cytosol_0)
   Genes: kb|g.392.peg.1010

4. rxn12146 (rxn12146_c0), EC 5.3.1.-
   5-Deoxy glucuronic acid <-> DKH  (cytosol_0)
   Genes: kb|g.392.peg.1259

5. myo-Inositol 1-phosphate phosphahydrolase (rxn00881_c0), EC 3.1.3.25
   Inositol 1-phosphate + H2O -> L-Inositol + H+ + Phosphate  (cytosol_0)
   Genes: kb|g.392.peg.4693

Genes: kb|g.392.peg.1010, kb|g.392.peg.4693, kb|g.392.peg.1141, kb|g.392.peg.1259